One subsystem of Generated by homology with MetaCyc database (JunGeng/Microbiota-D3), a genome-scale metabolic model of Bacteroides xylanisolvens: 3 reactions and 3 genes.

reaction | equation | compartment | EC | gene rule | PMID
dTDP kinase | ATP + dTDP → ADP + dTTP | system | 2.7.4.6 | INE92_RS00245 [WP_004301902.1] or WP_004305483.1 | -
dCMP kinase | ATP + dCMP → ADP + dCDP | system | 2.7.4.25, 2.7.4.14, 2.7.4.13 | WP_004321842.1 | -
dCDP kinase | ATP + dCDP → ADP + dCTP | system | 2.7.4.6 | INE92_RS00245 [WP_004301902.1] or WP_004305483.1 | -

Subsystem: pyrimidine deoxyribonucleotide phosphorylation